One subsystem of AGORA2 Prevotella oralis HGA0225, a genome-scale metabolic model of Prevotella oralis HGA0225, version 2.01: 4 reactions and 4 genes.
Reactions are grouped by the subsystem they have in other AGORA2 strains.

1. 2-Isopentenyl-diphosphate:ATP delta2-isopentenyltransferase
   ATP + Dimethylallyl diphosphate + proton <-> Isopentenyladenosine-5-triphosphate + Diphosphate  (cytoplasm)
   Genes: HMPREF1475_RS08430 or WP_004369388.1

2. O-Acetyl-L-serine acetate-lyase (adding N6-substituted adenine)
   O-Acetyl-L-serine + trans-Zeatin <-> Acetate + proton + Lupinate  (cytoplasm)
   Genes: WP_016665570.1

3. 2-Isopentenyl-diphosphate:ADP delta2-isopentenyltransferase
   ADP + Dimethylallyl diphosphate + proton <-> Isopnetenyladenosine-5-diphosphate + Diphosphate  (cytoplasm)
   Genes: HMPREF1475_RS08430 or WP_004369388.1

4. Thiazole tautomerase (TenI)
   2-[(2R,5Z)-2-Carboxy-4-methylthiazol-5(2H)-ylidene]ethyl phosphate <-> 4-Methyl-5-[2-(phosphonooxy)ethyl]-1,3-thiazole-2-carboxylate  (cytoplasm)
   Genes: 1203550.3.97_3.peg

Genes: HMPREF1475_RS08430, WP_004369388.1, WP_016665570.1, 1203550.3.97_3.peg

Subsystem: Zeatin biosynthesis